Tyrosine metabolism in Mycobacterium avium subsp paratuberculosis S397
Subsystem of AGORA2 Mycobacterium avium subsp paratuberculosis S397, a genome-scale metabolic model of Mycobacterium avium subsp paratuberculosis S397, version 2.01. It holds 11 reactions and 32 genes.
Reactions are grouped by the subsystem they have in other AGORA2 strains.

reaction | equation | compartment | EC | gene rule | PMID
34DHOXPEGOX: 3, 4-Dihydroxyphenylethyleneglycol:NAD+ Oxidoreductase | 3,4-Dihydroxymandelaldehyde + H+ + NADH <-> 3,4-Dihydroxyphenylethyleneglycol + NAD+ | cytoplasm | 1.1.1.1 | WP_003875290.1 or WP_003873139.1 or MAPS_RS10125 or WP_003874174.1 or MAPS_RS17775 or WP_003873252.1 or WP_019305760.1 or MAPS_RS13775 or MAPS_RS21565 or MAPS_RS21770 or MAPS_RS05165 or MAPS_RS10150 or WP_003875756.1 or MAPS_RS10590 | -
5C2O3EDDC: 5 carboxy 2 oxohept 3 enedioate decarboxylation | 5-Carboxy-2-oxohept-3-enedioate + H+ -> 2-Hydroxyhepta-2-4-dienedioate + CO2 | cytoplasm | 4.1.1.68 | MAPS_RS14115 | -
HHDDI: 2-hydroxyhepta-2,4-diene-1,7-dioate isomerase | 2-Hydroxyhepta-2-4-dienedioate <-> 2-Oxohept-3-ene-1,7-dioate | cytoplasm | 4.1.1.68 | MAPS_RS14115 or WP_033713645.1 or WP_003878741.1 | -
HGNTOR: Homogentisate:Oxygen 1, 2-Oxidoreductase (Decyclizing) | homogentisate + O2 -> 4-maleylacetoacetate + H+ | cytoplasm | 1.13.11.5 | MAPS_RS13260 | -
L_AROND: Arogenate dehydrogenase (NAD+) | L-Arogenate + NAD+ <-> CO2 + NADH + L-tyrosine | cytoplasm | 1.3.1.43 | 1010838.3.2006_22.peg | -
L_ARONR: Arogenate dehydrogenase (NADP+) | L-Arogenate + NADP+ <-> CO2 + NADPH + L-tyrosine | cytoplasm | 1.3.1.78 | MAPS_RS09970 | -
TYRTA: Tyrosine Transaminase | 2-Oxoglutarate + L-tyrosine <-> 3-(4-hydroxyphenyl)pyruvate + L-glutamate | cytoplasm | 2.6.1.1, 2.6.1.5, 2.6.1.57, 2.6.1.9 | 1010838.3.1362_17.peg or 1010838.3.3470_21.peg or 1010838.3.4007_20.peg or 1010838.3.516_17.peg | -
MPTI: 3-Maleylpyruvate cis-trans-isomerase | Maleylpyruvate <-> 3-Fumarylpyruvate | cytoplasm | - | WP_031350310.1 | -
PPND2: PrephenateNADP+ oxidoreductase(decarboxylating) | NADP+ + Prephenate -> 3-(4-hydroxyphenyl)pyruvate + CO2 + NADPH | cytoplasm | 1.3.1.13 | WP_033706177.1 | -
PTPT: ATP:[protein]-L-tyrosine O-phosphotransferase (receptor-type) | ATP + H+ + Protein tyrosine <-> Protein Tyrosine Phosphate + ADP | cytoplasm | - | WP_003875911.1 or WP_003874534.1 or WP_003874671.1 or WP_016705586.1 or WP_033706267.1 | -
RE2124C: Catechol O-Methyltransferase | S-Adenosyl-L-methionine + Tyramine -> N-methyltyraminium + S-Adenosyl-L-homocysteine + H+ | cytoplasm | 2.1.1.6 | MAPS_RS00250 | -

Genes: WP_003875290.1, WP_003873139.1, MAPS_RS10125, WP_003874174.1, MAPS_RS17775, WP_003873252.1, WP_019305760.1, MAPS_RS13775, MAPS_RS21565, MAPS_RS21770, MAPS_RS05165, MAPS_RS10150, WP_003875756.1, MAPS_RS10590, MAPS_RS14115, MAPS_RS13260, WP_033713645.1, WP_003878741.1, 1010838.3.2006_22.peg, MAPS_RS09970, WP_031350310.1, WP_033706177.1, WP_003875911.1, WP_003874534.1, WP_003874671.1, WP_016705586.1, WP_033706267.1, MAPS_RS00250, 1010838.3.1362_17.peg, 1010838.3.3470_21.peg, 1010838.3.4007_20.peg, 1010838.3.516_17.peg